De Novo Triacylglycerol Biosynthesis TG(20:1(11Z)/20:4(5Z,8Z,11Z,14Z)/22:4(7Z,10Z,13Z,16Z)) (SMP0067652, PW068662)

Organism: Mus musculus
Category: Metabolic
Propagated by homology from PW023717

Summary:
A triglyceride (TG, triacylglycerol, TAG, or triacylglyceride) is an ester derived from glycerol and three fatty acids. Triglycerides are the main constituents of body fat in humans and other animals, as well as vegetable fat. They are also present in the blood to enable the bidirectional transference of adipose fat and blood glucose from the liver, and are a major component of human skin oils (Wikipedia). De novo biosynthesis of triglycerides is also known as the phosphatidic acid pathway, and it is mainly associated with the liver and adipose tissue. All membrane-localized enzymes are coloured dark green in the image. First, dihydroxyacetone phosphate (or glycerone phosphate) from glycolysis is used by the cytosolic enzyme glycerol-3-phosphate dehydrogenase [NAD(+)] to synthesize sn-glycerol 3-phosphate. Second, the mitochondrial outer membrane enzyme glycerol-3-phosphate acyltransferase esterifies an acyl-group to the sn-1 position of sn-glycerol 3-phosphate to form 1-acyl-sn-glycerol 3-phosphate (lysophosphatidic acid or LPA). The next three steps are localized to the endoplasmic reticulum membrane. The enzyme 1-acyl-sn-glycerol-3-phosphate acyltransferase converts LPA into phosphatidic acid (1,2-diacyl-sn-glycerol 3-phosphate) by esterifying an acyl-group to the sn-2 position of the glycerol backbone. Next, magnesium-dependent phosphatidate phosphatase catalyzes the conversion of phosphatidic acid into diacylglycerol. Last, the enzyme diacylglycerol O-acyltransferase synthesizes triacylglycerol from diacylglycerol and a fatty acyl-CoA.

Steps:
1. NADH + Dihydroxyacetone phosphate + Hydrogen Ion => NAD + Glycerol 3-phosphate; catalyst: Glycerol-3-phosphate dehydrogenase [NAD(+)], cytoplasmic (Gpd1)
2. Gondoyl-CoA + Glycerol 3-phosphate => Coenzyme A + LPA(20:1(11Z)/0:0); catalyst: Glycerol-3-phosphate acyltransferase 1, mitochondrial (Gpam)
3. Transport: LPA(20:1(11Z)/0:0) [Mitochondrial Outer Membrane] => LPA(20:1(11Z)/0:0) [Endoplasmic Reticulum Membrane]
4. LPA(20:1(11Z)/0:0) + Arachidonyl-CoA => Coenzyme A + PA(20:1(11Z)/20:4(5Z,8Z,11Z,14Z)); catalyst: 1-acyl-sn-glycerol-3-phosphate acyltransferase beta (Agpat2)
5. Water + PA(20:1(11Z)/20:4(5Z,8Z,11Z,14Z)) => DG(20:1(11Z)/20:4(5Z,8Z,11Z,14Z)/0:0) + Phosphate; catalyst: Phosphatidate phosphatase LPIN1 (Lpin1)
6. DG(20:1(11Z)/20:4(5Z,8Z,11Z,14Z)/0:0) + Adrenoyl-CoA => Coenzyme A + TG(20:1(11Z)/20:4(5Z,8Z,11Z,14Z)/22:4(7Z,10Z,13Z,16Z)); catalyst: Diacylglycerol O-acyltransferase 1 (Dgat1)

Linked pathways:
Glycolysis via Dihydroxyacetone phosphate

Proteins:
Diacylglycerol O-acyltransferase 1 (Dgat1, Q9Z2A7); Glycerol-3-phosphate acyltransferase 1, mitochondrial (Gpam, Q61586); Phosphatidate phosphatase LPIN1 (Lpin1, Q91ZP3); 1-acyl-sn-glycerol-3-phosphate acyltransferase beta (Agpat2, Q8K3K7); Glycerol-3-phosphate dehydrogenase [NAD(+)], cytoplasmic (Gpd1, P13707)

Metabolites:
Adrenoyl-CoA; Arachidonyl-CoA; Coenzyme A; DG(20:1(11Z)/20:4(5Z,8Z,11Z,14Z)/0:0); Dihydroxyacetone phosphate; Glycerol 3-phosphate; Gondoyl-CoA; Hydrogen Ion; LPA(20:1(11Z)/0:0); NAD; NADH; PA(20:1(11Z)/20:4(5Z,8Z,11Z,14Z)); Phosphate; TG(20:1(11Z)/20:4(5Z,8Z,11Z,14Z)/22:4(7Z,10Z,13Z,16Z)); Water

References:
PMID 8944226